Transport, periplasmatic in Escherichia coli MS 45 1 (part 3 of 6)
Subsystem of AGORA2 Escherichia coli MS 45 1, a genome-scale metabolic model of Escherichia coli MS 45 1, version 2.01. It holds 1135 reactions.

- cerivastatin-M23-glucuronide [extracellular space] ⇌ cerivastatin-M23-glucuronide [periplasm]. cerivastatin-M23-glucuronide diffusion extracellular to periplasm, no gene assigned.
- cerivastatin-M23-glucuronide [periplasm] + H+ [periplasm] → cerivastatin-M23-glucuronide [cytosol] + H+ [cytosol]. Glucuronate transport in via proton symport cerivastatin-M23-glucuronide, periplasmatic, no gene assigned.
- Cytidine [extracellular space] ⇌ Cytidine [periplasm]. Cytidine diffusion extracellular to periplasm, no gene assigned.
- Cytidine [periplasm] + H+ [periplasm] ⇌ Cytidine [cytosol] + H+ [cytosol]. Cytidine Transport in via Proton Symport, Reversible, periplasmatic, no gene assigned.
- Deaminated Amiodarone Glucuronide (M14) [extracellular space] ⇌ Deaminated Amiodarone Glucuronide (M14) [periplasm]. Deaminated Amiodarone Glucuronide (M14) diffusion extracellular to periplasm, no gene assigned.
- Deaminated Amiodarone Glucuronide (M14) [periplasm] + H+ [periplasm] → Deaminated Amiodarone Glucuronide (M14) [cytosol] + H+ [cytosol]. Glucuronate transport in via proton symport Deaminated Amiodarone Glucuronide (M14), periplasmatic, no gene assigned.
- Deaminated Amiodarone (M5) [cytosol] → Deaminated Amiodarone (M5) [periplasm]. beta-glucuronidase reaction product export Deaminated Amiodarone (M5), periplasmatic, no gene assigned.
- Deaminated Amiodarone (M5) [extracellular space] ⇌ Deaminated Amiodarone (M5) [periplasm]. Deaminated Amiodarone (M5) diffusion extracellular to periplasm, no gene assigned.
- 2-deoxyadenosine [extracellular space] ⇌ 2-deoxyadenosine [periplasm]. 2-deoxyadenosine diffusion extracellular to periplasm, no gene assigned.
- 2-deoxyadenosine [periplasm] + H+ [periplasm] ⇌ 2-deoxyadenosine [cytosol] + H+ [cytosol]. deoxyadenosine transport in via proton symport reversible, periplasmatic, no gene assigned.
- Diclofenac Acyl Glucuronide [extracellular space] ⇌ Diclofenac Acyl Glucuronide [periplasm]. Diclofenac Acyl Glucuronide diffusion extracellular to periplasm, no gene assigned.
- Diclofenac Acyl Glucuronide [periplasm] + H+ [periplasm] → Diclofenac Acyl Glucuronide [cytosol] + H+ [cytosol]. Glucuronate transport in via proton symport Diclofenac Acyl Glucuronide, periplasmatic, no gene assigned.
- Diclofenac [cytosol] → Diclofenac [periplasm]. beta-glucuronidase reaction product export Diclofenac, periplasmatic, no gene assigned.
- Diclofenac [extracellular space] ⇌ Diclofenac [periplasm]. Diclofenac diffusion extracellular to periplasm, no gene assigned.
- deoxycholic acid [extracellular space] ⇌ deoxycholic acid [periplasm]. deoxycholic acid diffusion extracellular to periplasm, no gene assigned.
- Deoxycytidine [extracellular space] ⇌ Deoxycytidine [periplasm]. Deoxycytidine diffusion extracellular to periplasm, no gene assigned.
- Deoxycytidine [periplasm] + H+ [periplasm] ⇌ Deoxycytidine [cytosol] + H+ [cytosol]. deoxycytidine transport in via proton symport reversible, periplasmatic, no gene assigned.
- Di-N-Desethylamiodarone Glucuronide Conjugate (DDEA_Glc) [extracellular space] ⇌ Di-N-Desethylamiodarone Glucuronide Conjugate (DDEA_Glc) [periplasm]. Di-N-Desethylamiodarone Glucuronide Conjugate (DDEA_Glc)  diffusion extracellular to periplasm, no gene assigned.
- Di-N-Desethylamiodarone Glucuronide Conjugate (DDEA_Glc) [periplasm] + H+ [periplasm] → Di-N-Desethylamiodarone Glucuronide Conjugate (DDEA_Glc) [cytosol] + H+ [cytosol]. Glucuronate transport in via proton symport Di-N-Desethylamiodarone Glucuronide Conjugate (DDEA_Glc), periplasmatic, no gene assigned.
- Di-N-Desethylamiodarone (DDEA) [cytosol] → Di-N-Desethylamiodarone (DDEA) [periplasm]. beta-glucuronidase reaction product export Di-N-Desethylamiodarone (DDEA), periplasmatic, no gene assigned.
- Di-N-Desethylamiodarone (DDEA) [extracellular space] ⇌ Di-N-Desethylamiodarone (DDEA) [periplasm]. Di-N-Desethylamiodarone (DDEA)  diffusion extracellular to periplasm, no gene assigned.
- Desmethylastemozole Glucuronide [extracellular space] ⇌ Desmethylastemozole Glucuronide [periplasm]. Desmethylastemozole Glucuronide diffusion extracellular to periplasm, no gene assigned.
- Desmethylastemozole Glucuronide [periplasm] + H+ [periplasm] → Desmethylastemozole Glucuronide [cytosol] + H+ [cytosol]. Glucuronate transport in via proton symport Desmethylastemozole Glucuronide, periplasmatic, no gene assigned.
- Desmethylastemizole [cytosol] → Desmethylastemizole [periplasm]. beta-glucuronidase reaction product export Desmethylastemizole, periplasmatic, no gene assigned.
- Desmethylastemizole [extracellular space] ⇌ Desmethylastemizole [periplasm]. Desmethylastemizole diffusion extracellular to periplasm, no gene assigned.
- Gemcitabine [extracellular space] ⇌ Gemcitabine [periplasm]. Gemcitabine diffusion extracellular to periplasm, no gene assigned.
- Gemcitabine + H2O + H+ → 2,2-Difluorodeoxyuridine + Ammonium in the periplasm. Cytidine Deaminase (Gemcitabine), periplasmatic, no gene assigned.
- 2,2-Difluorodeoxyuridine [extracellular space] ⇌ 2,2-Difluorodeoxyuridine [periplasm]. 2,2-Difluorodeoxyuridine diffusion extracellular to periplasm, no gene assigned.
- glycochenodeoxycholate [extracellular space] ⇌ glycochenodeoxycholate [periplasm]. glycochenodeoxycholate diffusion extracellular to periplasm, no gene assigned.
- Deoxyguanosine [extracellular space] ⇌ Deoxyguanosine [periplasm]. Deoxyguanosine diffusion extracellular to periplasm, no gene assigned.
- Deoxyguanosine [periplasm] + H+ [periplasm] → Deoxyguanosine [cytosol] + H+ [cytosol]. deoxyguanosine transport in via proton symport, periplasmatic, no gene assigned.
- 5,6-Dihydro-5-fluorouracil [extracellular space] ⇌ 5,6-Dihydro-5-fluorouracil [periplasm]. 5,6-Dihydro-5-fluorouracil diffusion extracellular to periplasm, no gene assigned.
- 5,6-Dihydro-5-fluorouracil [periplasm] ⇌ 5,6-Dihydro-5-fluorouracil [cytosol]. 5,6-Dihydro 5-Fluoro Uracil Transport via Faciliated Diffusion, periplasmatic, no gene assigned.
- Digoxin 16-Glucuronide [extracellular space] ⇌ Digoxin 16-Glucuronide [periplasm]. Digoxin 16-Glucuronide diffusion extracellular to periplasm, no gene assigned.
- Digoxin 16-Glucuronide [periplasm] + H+ [periplasm] → Digoxin 16-Glucuronide [cytosol] + H+ [cytosol]. Glucuronate transport in via proton symport Digoxin 16-Glucuronide, periplasmatic, no gene assigned.
- Digoxin [cytosol] → Digoxin [periplasm]. beta-glucuronidase reaction product export Digoxin, periplasmatic, no gene assigned.
- Digoxin [extracellular space] ⇌ Digoxin [periplasm]. Digoxin diffusion extracellular to periplasm, no gene assigned.
- Deoxyinosine [extracellular space] ⇌ Deoxyinosine [periplasm]. Deoxyinosine diffusion extracellular to periplasm, no gene assigned.
- Deoxyinosine [periplasm] + H+ [periplasm] → Deoxyinosine [cytosol] + H+ [cytosol]. deoxyinosine transport in via proton symport, periplasmatic, no gene assigned.
- Deleobuvir Glucuronide [extracellular space] ⇌ Deleobuvir Glucuronide [periplasm]. Deleobuvir Glucuronide diffusion extracellular to periplasm, no gene assigned.
- Deleobuvir Glucuronide [periplasm] + H+ [periplasm] → Deleobuvir Glucuronide [cytosol] + H+ [cytosol]. Glucuronate transport in via proton symport Deleobuvir Glucuronide, periplasmatic, no gene assigned.
- Deleobuvir [cytosol] → Deleobuvir [periplasm]. beta-glucuronidase reaction product export Deleobuvir, periplasmatic, no gene assigned.
- Deleobuvir [extracellular space] ⇌ Deleobuvir [periplasm]. Deleobuvir diffusion extracellular to periplasm, no gene assigned.
- Dimethylamine [extracellular space] ⇌ Dimethylamine [periplasm]. Dimethylamine diffusion extracellular to periplasm, no gene assigned.
- Dimethylamine [periplasm] + H+ [periplasm] ⇌ Dimethylamine [cytosol] + H+ [cytosol]. Dimethylamine transport via proton symport, reversible, periplasmatic, no gene assigned.
- Dimethyl sulfoxide [extracellular space] ⇌ Dimethyl sulfoxide [periplasm]. Dimethyl sulfoxide diffusion extracellular to periplasm, no gene assigned.
- Dimethyl sulfide [extracellular space] ⇌ Dimethyl sulfide [periplasm]. Dimethyl sulfide diffusion extracellular to periplasm, no gene assigned.
- 5-O-Desmethyl Donepezil [cytosol] → 5-O-Desmethyl Donepezil [periplasm]. beta-glucuronidase reaction product export 5-O-Desmethyl Donepezil, periplasmatic, no gene assigned.
- 5-O-Desmethyl Donepezil [extracellular space] ⇌ 5-O-Desmethyl Donepezil [periplasm]. 5-O-Desmethyl Donepezil diffusion extracellular to periplasm, no gene assigned.
- 6-O-Desmethyldonepezil [cytosol] → 6-O-Desmethyldonepezil [periplasm]. beta-glucuronidase reaction product export 6-O-Desmethyldonepezil, periplasmatic, no gene assigned.
- 6-O-Desmethyldonepezil [extracellular space] ⇌ 6-O-Desmethyldonepezil [periplasm]. 6-O-Desmethyldonepezil diffusion extracellular to periplasm, no gene assigned.
- Donepezil Metabolite M11 [extracellular space] ⇌ Donepezil Metabolite M11 [periplasm]. Donepezil Metabolite M11 diffusion extracellular to periplasm, no gene assigned.
- Donepezil Metabolite M11 [periplasm] + H+ [periplasm] → Donepezil Metabolite M11 [cytosol] + H+ [cytosol]. Glucuronate transport in via proton symport Donepezil Metabolite M11, periplasmatic, no gene assigned.
- Donepezil Metabolite M12 [extracellular space] ⇌ Donepezil Metabolite M12 [periplasm]. Donepezil Metabolite M12 diffusion extracellular to periplasm, no gene assigned.
- Donepezil Metabolite M12 [periplasm] + H+ [periplasm] → Donepezil Metabolite M12 [cytosol] + H+ [cytosol]. Glucuronate transport in via proton symport Donepezil Metabolite M12, periplasmatic, no gene assigned.
- Donepezil Metabolite M13 [extracellular space] ⇌ Donepezil Metabolite M13 [periplasm]. Donepezil Metabolite M13 diffusion extracellular to periplasm, no gene assigned.
- Donepezil Metabolite M13 [periplasm] + H+ [periplasm] → Donepezil Metabolite M13 [cytosol] + H+ [cytosol]. Glucuronate transport in via proton symport Donepezil Metabolite M13, periplasmatic, no gene assigned.
- Donepezil Metabolite M14 [extracellular space] ⇌ Donepezil Metabolite M14 [periplasm]. Donepezil Metabolite M14 diffusion extracellular to periplasm, no gene assigned.
- Donepezil Metabolite M14 [periplasm] + H+ [periplasm] → Donepezil Metabolite M14 [cytosol] + H+ [cytosol]. Glucuronate transport in via proton symport Donepezil Metabolite M14, periplasmatic, no gene assigned.
- Donepezil Metabolite M9 [cytosol] → Donepezil Metabolite M9 [periplasm]. beta-glucuronidase reaction product export Donepezil Metabolite M9, periplasmatic, no gene assigned.
- Donepezil Metabolite M9 [extracellular space] ⇌ Donepezil Metabolite M9 [periplasm]. Donepezil Metabolite M9 diffusion extracellular to periplasm, no gene assigned.
- Etravarine Dihydroxylated Glucuronide [extracellular space] ⇌ Etravarine Dihydroxylated Glucuronide [periplasm]. Etravarine Dihydroxylated Glucuronide diffusion extracellular to periplasm, no gene assigned.
- Etravarine Dihydroxylated Glucuronide [periplasm] + H+ [periplasm] → Etravarine Dihydroxylated Glucuronide [cytosol] + H+ [cytosol]. Glucuronate transport in via proton symport Etravarine Dihydroxylated Glucuronide, periplasmatic, no gene assigned.
- Etravarine Dihydroxylated (M4, M5, M6) [cytosol] → Etravarine Dihydroxylated (M4, M5, M6) [periplasm]. beta-glucuronidase reaction product export Etravarine Dihydroxylated (M4  M5  M6), periplasmatic, no gene assigned.
- Etravarine Dihydroxylated (M4, M5, M6) [extracellular space] ⇌ Etravarine Dihydroxylated (M4, M5, M6) [periplasm]. Etravarine Dihydroxylated (M4, M5, M6) diffusion extracellular to periplasm, no gene assigned.
- Dihydroxyvoriconazole Glucuronide [extracellular space] ⇌ Dihydroxyvoriconazole Glucuronide [periplasm]. Dihydroxyvoriconazole Glucuronide diffusion extracellular to periplasm, no gene assigned.
- Dihydroxyvoriconazole Glucuronide [periplasm] + H+ [periplasm] → Dihydroxyvoriconazole Glucuronide [cytosol] + H+ [cytosol]. Glucuronate transport in via proton symport Dihydroxyvoriconazole Glucuronide, periplasmatic, no gene assigned.
- Dihydroxyvoriconazole [cytosol] → Dihydroxyvoriconazole [periplasm]. beta-glucuronidase reaction product export Dihydroxyvoriconazole, periplasmatic, no gene assigned.
- Dihydroxyvoriconazole [extracellular space] ⇌ Dihydroxyvoriconazole [periplasm]. Dihydroxyvoriconazole diffusion extracellular to periplasm, no gene assigned.
- 2-deoxy-D-ribose [extracellular space] ⇌ 2-deoxy-D-ribose [periplasm]. 2-deoxy-D-ribose diffusion extracellular to periplasm, no gene assigned.
- ATP [cytosol] + 2-deoxy-D-ribose [periplasm] + H2O [cytosol] → ADP [cytosol] + 2-deoxy-D-ribose [cytosol] + H+ [cytosol] + phosphate [cytosol]. Deoxyribose transport via ABC system, periplasmatic, no gene assigned.
- Deoxyuridine [extracellular space] ⇌ Deoxyuridine [periplasm]. Deoxyuridine diffusion extracellular to periplasm, no gene assigned.
- Deoxyuridine [periplasm] + H+ [periplasm] → Deoxyuridine [cytosol] + H+ [cytosol]. deoxyuridine transport in via proton symport, periplasmatic, no gene assigned.
- Dextrorphan O-Glucuronide [extracellular space] ⇌ Dextrorphan O-Glucuronide [periplasm]. Dextrorphan O-Glucuronide diffusion extracellular to periplasm, no gene assigned.
- Dextrorphan O-Glucuronide [periplasm] + H+ [periplasm] → Dextrorphan O-Glucuronide [cytosol] + H+ [cytosol]. Glucuronate transport in via proton symport Dextrorphan O-Glucuronide, periplasmatic, no gene assigned.
- Dextrorphan [cytosol] → Dextrorphan [periplasm]. beta-glucuronidase reaction product export Dextrorphan, periplasmatic, no gene assigned.
- Dextrorphan [extracellular space] ⇌ Dextrorphan [periplasm]. Dextrorphan diffusion extracellular to periplasm, no gene assigned.
- Efavirenz Glucuronide [extracellular space] ⇌ Efavirenz Glucuronide [periplasm]. Efavirenz Glucuronide diffusion extracellular to periplasm, no gene assigned.
- Efavirenz Glucuronide [periplasm] + H+ [periplasm] → Efavirenz Glucuronide [cytosol] + H+ [cytosol]. Glucuronate transport in via proton symport Efavirenz Glucuronide, periplasmatic, no gene assigned.
- Efavirenz [cytosol] → Efavirenz [periplasm]. beta-glucuronidase reaction product export Efavirenz, periplasmatic, no gene assigned.
- Efavirenz [extracellular space] ⇌ Efavirenz [periplasm]. Efavirenz diffusion extracellular to periplasm, no gene assigned.
- Eltrombopag Glucuronide (M2) [extracellular space] ⇌ Eltrombopag Glucuronide (M2) [periplasm]. Eltrombopag Glucuronide (M2) diffusion extracellular to periplasm, no gene assigned.
- Eltrombopag Glucuronide (M2) [periplasm] + H+ [periplasm] → Eltrombopag Glucuronide (M2) [cytosol] + H+ [cytosol]. Glucuronate transport in via proton symport Eltrombopag Glucuronide (M2), periplasmatic, no gene assigned.
- Eltrombopag M3 (Glucuronide Conjugate) [extracellular space] ⇌ Eltrombopag M3 (Glucuronide Conjugate) [periplasm]. Eltrombopag M3 (Glucuronide Conjugate) diffusion extracellular to periplasm, no gene assigned.
- Eltrombopag M3 (Glucuronide Conjugate) [periplasm] + H+ [periplasm] → Eltrombopag M3 (Glucuronide Conjugate) [cytosol] + H+ [cytosol]. Glucuronate transport in via proton symport Eltrombopag M3 (Glucuronide Conjugate), periplasmatic, no gene assigned.
- Eltrombopag M4 (Glucuronide Conjugate) [extracellular space] ⇌ Eltrombopag M4 (Glucuronide Conjugate) [periplasm]. Eltrombopag M4 (Glucuronide Conjugate) diffusion extracellular to periplasm, no gene assigned.
- Eltrombopag M4 (Glucuronide Conjugate) [periplasm] + H+ [periplasm] → Eltrombopag M4 (Glucuronide Conjugate) [cytosol] + H+ [cytosol]. Glucuronate transport in via proton symport Eltrombopag M4 (Glucuronide Conjugate), periplasmatic, no gene assigned.
- Eltrombopag [cytosol] → Eltrombopag [periplasm]. beta-glucuronidase reaction product export Eltrombopag, periplasmatic, no gene assigned.
- Eltrombopag [extracellular space] ⇌ Eltrombopag [periplasm]. Eltrombopag diffusion extracellular to periplasm, no gene assigned.
- 17beta-estradiol 3-glucosiduronic acid [extracellular space] ⇌ 17beta-estradiol 3-glucosiduronic acid [periplasm]. 17beta-estradiol 3-glucosiduronic acid diffusion extracellular to periplasm, no gene assigned.
- 17beta-estradiol 3-glucosiduronic acid [periplasm] + H+ [periplasm] → 17beta-estradiol 3-glucosiduronic acid [cytosol] + H+ [cytosol]. Glucuronate transport in via proton symport estradiol-17-glucuronide, periplasmatic, no gene assigned.
- Estradiol c [cytosol] → Estradiol c [periplasm]. beta-glucuronidase reaction product export estradiol, periplasmatic, no gene assigned.
- Estradiol c [extracellular space] ⇌ Estradiol c [periplasm]. estradiol diffusion extracellular to periplasm, no gene assigned.
- 16-Glucuronide-estriol [extracellular space] ⇌ 16-Glucuronide-estriol [periplasm]. 16-Glucuronide-estriol diffusion extracellular to periplasm, no gene assigned.
- 16-Glucuronide-estriol [periplasm] + H+ [periplasm] → 16-Glucuronide-estriol [cytosol] + H+ [cytosol]. Glucuronate transport in via proton symport estriol-16-glucuronide, periplasmatic, no gene assigned.
- Estriol c [cytosol] → Estriol c [periplasm]. beta-glucuronidase reaction product export estriol, periplasmatic, no gene assigned.
- Estriol c [extracellular space] ⇌ Estriol c [periplasm]. estriol diffusion extracellular to periplasm, no gene assigned.
- estrone 3-glucosiduronic acid [extracellular space] ⇌ estrone 3-glucosiduronic acid [periplasm]. estrone 3-glucosiduronic acid diffusion extracellular to periplasm, no gene assigned.
- estrone 3-glucosiduronic acid [periplasm] + H+ [periplasm] → estrone 3-glucosiduronic acid [cytosol] + H+ [cytosol]. Glucuronate transport in via proton symport Estrone-3-glucuronide, periplasmatic, no gene assigned.
- Estrone cytosol [extracellular space] ⇌ Estrone cytosol [periplasm]. estrone diffusion extracellular to periplasm, no gene assigned.
- Estrone cytosol [cytosol] → Estrone cytosol [periplasm]. beta-glucuronidase reaction product export estrone, periplasmatic, no gene assigned.
- Ethanolamine [extracellular space] ⇌ Ethanolamine [periplasm]. etha[c] diffusion extracellular to periplasm, no gene assigned.
- Ethanolamine [periplasm] + H+ [periplasm] → Ethanolamine [cytosol] + H+ [cytosol]. Ethanolamine transport in via proton symport, periplasmatic, no gene assigned.
- ethanesulfonate [extracellular space] ⇌ ethanesulfonate [periplasm]. ethanesulfonate diffusion extracellular to periplasm, no gene assigned.
- ATP [cytosol] + ethanesulfonate [periplasm] + H2O [cytosol] → ADP [cytosol] + ethanesulfonate [cytosol] + H+ [cytosol] + phosphate [cytosol]. ethanesulfonate transport via ABC system, periplasmatic, no gene assigned.
- Ethanol [extracellular space] ⇌ Ethanol [periplasm]. ethanol diffusion extracellular to periplasm, no gene assigned.
- Ethanol [periplasm] + H+ [periplasm] ⇌ Ethanol [cytosol] + H+ [cytosol]. ethanol reversible transport via proton symport, periplasmatic, no gene assigned.
- Ezetimibe Glucuronide [extracellular space] ⇌ Ezetimibe Glucuronide [periplasm]. Ezetimibe Glucuronide diffusion extracellular to periplasm, no gene assigned.
- Ezetimibe Glucuronide [periplasm] + H+ [periplasm] → Ezetimibe Glucuronide [cytosol] + H+ [cytosol]. Glucuronate transport in via proton symport Ezetimibe Glucuronide, periplasmatic, no gene assigned.
- Ezetimibe [cytosol] → Ezetimibe [periplasm]. beta-glucuronidase reaction product export Ezetimibe, periplasmatic, no gene assigned.
- Ezetimibe [extracellular space] ⇌ Ezetimibe [periplasm]. Ezetimibe diffusion extracellular to periplasm, no gene assigned.
- formaldehyde [extracellular space] ⇌ formaldehyde [periplasm]. formaldehyde diffusion extracellular to periplasm, no gene assigned.
- formaldehyde [periplasm] ⇌ formaldehyde [cytosol]. Free Diffusion, periplasmatic, no gene assigned.
- 5-Fluorocytosine [extracellular space] ⇌ 5-Fluorocytosine [periplasm]. 5-Fluorocytosine diffusion extracellular to periplasm, no gene assigned.
- 5-Fluorocytosine [periplasm] ⇌ 5-Fluorocytosine [cytosol]. 5-fluorocytosine transport via Faciliated Diffusion, periplasmatic, no gene assigned.
- Fe2+ [extracellular space] ⇌ Fe2+ [periplasm]. Fe2+ diffusion extracellular to periplasm, no gene assigned.
- ATP [cytosol] + Fe2+ [periplasm] + H2O [cytosol] → ADP [cytosol] + Fe2+ [cytosol] + H+ [cytosol] + phosphate [cytosol]. iron (II) transport via ABC system, periplasmatic, no gene assigned.
- Fe3+ [extracellular space] ⇌ Fe3+ [periplasm]. Fe3+ diffusion extracellular to periplasm, no gene assigned.
- ATP [cytosol] + Fe3+ [periplasm] + H2O [cytosol] → ADP [cytosol] + Fe3+ [cytosol] + H+ [cytosol] + phosphate [cytosol]. iron (III) transport via ABC system, periplasmatic (EC 3.6.3.30), no gene assigned.
- Fe3+ [periplasm] → Fe3+ [cytosol]. iron III transport, periplasmatic, no gene assigned.
- Ferrichrome [extracellular space] ⇌ Ferrichrome [periplasm]. Ferrichrome diffusion extracellular to periplasm, no gene assigned.
- ATP [cytosol] + Ferrichrome [periplasm] + H2O [cytosol] → ADP [cytosol] + Ferrichrome [cytosol] + H+ [cytosol] + phosphate [cytosol]. Ferrichrome transport via ABC module, periplasmatic (EC 3.6.3.34), no gene assigned.
- Folate [cytosol] → Folate [periplasm]. Folate secretion, periplasmatic, no gene assigned.
- Folate [extracellular space] ⇌ Folate [periplasm]. Folate diffusion extracellular to periplasm, no gene assigned.
- Formate [extracellular space] ⇌ Formate [periplasm]. Formate diffusion extracellular to periplasm, no gene assigned.
- Formate [periplasm] + H+ [periplasm] ⇌ Formate [cytosol] + H+ [cytosol]. formate transport in via proton symport, periplasmatic, no gene assigned.
- D-Fructuronate [extracellular space] ⇌ D-Fructuronate [periplasm]. D-Fructuronate diffusion extracellular to periplasm, no gene assigned.
- D-Fructuronate [periplasm] + H+ [periplasm] ⇌ D-Fructuronate [cytosol] + H+ [cytosol]. D-fructuronate transport via proton symport, reversible, periplasmatic, no gene assigned.
- D-Fructose [extracellular space] ⇌ D-Fructose [periplasm]. D-Fructose diffusion extracellular to periplasm, no gene assigned.
- D-Fructose [periplasm] + Phosphoenolpyruvate [cytosol] → D-Fructose 1-phosphate [cytosol] + Pyruvate [cytosol]. D-fructose transport via PEP:Pyr PTS, periplasmatic, no gene assigned.
- L-Fucose 1-phosphate [extracellular space] ⇌ L-Fucose 1-phosphate [periplasm]. L-Fucose 1-phosphate diffusion extracellular to periplasm, no gene assigned.
- L-Fucose 1-phosphate [periplasm] + 2 phosphate [cytosol] ⇌ L-Fucose 1-phosphate [cytosol] + 2 phosphate [periplasm]. Fucose 1-phosphate transport via phosphate antiport, periplasmatic, no gene assigned.
- Fumarate [extracellular space] ⇌ Fumarate [periplasm]. Fumarate diffusion extracellular to periplasm, no gene assigned.
- Fumarate [periplasm] + 2 H+ [periplasm] → Fumarate [cytosol] + 2 H+ [cytosol]. Fumarate transport via proton symport (2 H), periplasmatic, no gene assigned.
- Fumarate [cytosol] ⇌ Fumarate [periplasm]. Fumarate transport via diffusion, periplasmatic, no gene assigned.
- Fumarate [periplasm] + H+ [periplasm] → Fumarate [cytosol] + H+ [cytosol]. fumarate irreversible transport via symport, periplasmatic, no gene assigned.
- fluvstatin-glucuronide [extracellular space] ⇌ fluvstatin-glucuronide [periplasm]. fluvstatin-glucuronide diffusion extracellular to periplasm, no gene assigned.
- fluvstatin-glucuronide [periplasm] + H+ [periplasm] → fluvstatin-glucuronide [cytosol] + H+ [cytosol]. Glucuronate transport in via proton symport fluvstatin-glucuronide, periplasmatic, no gene assigned.
- des-isopropyl-dihydro-fluvastatin-tetranor-glucuronide [extracellular space] ⇌ des-isopropyl-dihydro-fluvastatin-tetranor-glucuronide [periplasm]. des-isopropyl-dihydro-fluvastatin-tetranor-glucuronide diffusion extracellular to periplasm, no gene assigned.
- des-isopropyl-dihydro-fluvastatin-tetranor-glucuronide [periplasm] + H+ [periplasm] → des-isopropyl-dihydro-fluvastatin-tetranor-glucuronide [cytosol] + H+ [cytosol]. Glucuronate transport in via proton symport des-isopropyl-dihydro-fluvastatin-tetranor-glucuronide, periplasmatic, no gene assigned.
- des-isopropyl-dihydro-fluvastatin-tetranor [cytosol] → des-isopropyl-dihydro-fluvastatin-tetranor [periplasm]. beta-glucuronidase reaction product export des-isopropyl-dihydro-fluvastatin-tetranor, periplasmatic, no gene assigned.
- des-isopropyl-dihydro-fluvastatin-tetranor [extracellular space] ⇌ des-isopropyl-dihydro-fluvastatin-tetranor [periplasm]. des-isopropyl-dihydro-fluvastatin-tetranor diffusion extracellular to periplasm, no gene assigned.
- fluvastatin [cytosol] → fluvastatin [periplasm]. beta-glucuronidase reaction product export fluvastatin, periplasmatic, no gene assigned.
- fluvastatin [extracellular space] ⇌ fluvastatin [periplasm]. fluvastatin diffusion extracellular to periplasm, no gene assigned.
- D-Glucose 6-phosphate [extracellular space] ⇌ D-Glucose 6-phosphate [periplasm]. D-Glucose 6-phosphate diffusion extracellular to periplasm, no gene assigned.
- D-Glucose 6-phosphate [periplasm] + 2 phosphate [cytosol] → D-Glucose 6-phosphate [cytosol] + 2 phosphate [periplasm]. Glucose-6-phosphate transport via phosphate antiport, periplasmatic, no gene assigned.
- D-Galactonate [extracellular space] ⇌ D-Galactonate [periplasm]. D-Galactonate diffusion extracellular to periplasm, no gene assigned.
- D-Galactonate [periplasm] + H+ [periplasm] ⇌ D-Galactonate [cytosol] + H+ [cytosol]. D-galactonate transport via proton symport, reversible, periplasmatic, no gene assigned.
- D-Galactarate [extracellular space] ⇌ D-Galactarate [periplasm]. D-Galactarate diffusion extracellular to periplasm, no gene assigned.
- D-Galactarate [periplasm] + H+ [periplasm] ⇌ D-Galactarate [cytosol] + H+ [cytosol]. galactarate transport in via proton symport, periplasmatic, no gene assigned.
- galactitol [extracellular space] ⇌ galactitol [periplasm]. galactitol diffusion extracellular to periplasm, no gene assigned.
- galactitol [periplasm] + Phosphoenolpyruvate [cytosol] → Galactitol 1-phosphate [cytosol] + Pyruvate [cytosol]. Galactitol transport via PEP:Pyr PTS, periplasmatic, no gene assigned.
- D-Galacturonate [cytosol] + H+ [cytosol] ⇌ D-Galacturonate [periplasm] + H+ [periplasm]. galacturonate transport in via proton symport, periplasmatic, no gene assigned.
- D-Galacturonate [extracellular space] ⇌ D-Galacturonate [periplasm]. D-Galacturonate diffusion extracellular to periplasm, no gene assigned.
- D-Galactose [extracellular space] ⇌ D-Galactose [periplasm]. D-Galactose diffusion extracellular to periplasm, no gene assigned.
- ATP [cytosol] + D-Galactose [periplasm] + H2O [cytosol] → ADP [cytosol] + D-Galactose [cytosol] + H+ [cytosol] + phosphate [cytosol]. D-galactose transport via ABC system, periplasmatic (EC 3.6.3.17), no gene assigned.
- D-Galactose [periplasm] ⇌ D-Galactose [cytosol]. Galactose Transport (Uniport), periplasmatic, no gene assigned.
- D-Galactose [periplasm] + 2 H+ [periplasm] → D-Galactose [cytosol] + 2 H+ [cytosol]. D-Galactose Transport via Proton Symport, periplasmatic, no gene assigned.
- D-Glucosamine [extracellular space] ⇌ D-Glucosamine [periplasm]. D-Glucosamine diffusion extracellular to periplasm, no gene assigned.
- D-Glucosamine [periplasm] + Phosphoenolpyruvate [cytosol] → D-Glucosamine 6-phosphate [cytosol] + Pyruvate [cytosol]. D-glucosamine transport via PEP:Pyr PTS, periplasmatic, no gene assigned.
- gamma-butyrobetaine [cytosol] → gamma-butyrobetaine [periplasm]. gamma-butyrobetaine transport, periplasmatic, no gene assigned.
- glycocholate [extracellular space] ⇌ glycocholate [periplasm]. Glycocholate diffusion extracellular to periplasm, no gene assigned.
- glucuronide-conjugate of 3-methoxy-acetaminophen [extracellular space] ⇌ glucuronide-conjugate of 3-methoxy-acetaminophen [periplasm]. glucuronide-conjugate of 3-methoxy-acetaminophen diffusion extracellular to periplasm, no gene assigned.
- glucuronide-conjugate of 3-methoxy-acetaminophen [periplasm] + H+ [periplasm] → glucuronide-conjugate of 3-methoxy-acetaminophen [cytosol] + H+ [cytosol]. Glucuronate transport in via proton symport glucuronide-conjugate of 3-methoxy-acetaminophen, periplasmatic, no gene assigned.
- D-gluconate [extracellular space] ⇌ D-gluconate [periplasm]. D-gluconate diffusion extracellular to periplasm, no gene assigned.
- D-gluconate [periplasm] + H+ [periplasm] ⇌ D-gluconate [cytosol] + H+ [cytosol]. D-gluconate transport via proton symport, reversible, periplasmatic, no gene assigned.
- D-glucarate(2-) [extracellular space] ⇌ D-glucarate(2-) [periplasm]. D-glucarate(2-) diffusion extracellular to periplasm, no gene assigned.
- D-glucarate(2-) [periplasm] + H+ [periplasm] ⇌ D-glucarate(2-) [cytosol] + H+ [cytosol]. glucarate transport in via proton symport, periplasmatic, no gene assigned.
- D-glucuronate [extracellular space] ⇌ D-glucuronate [periplasm]. D-glucuronate diffusion extracellular to periplasm, no gene assigned.
- D-glucuronate [periplasm] + H+ [periplasm] ⇌ D-glucuronate [cytosol] + H+ [cytosol]. glucuronate transport in via proton symport, periplasmatic, no gene assigned.
- D-glucose [extracellular space] ⇌ D-glucose [periplasm]. D-glucose diffusion extracellular to periplasm, no gene assigned.
- ATP [cytosol] + D-glucose [periplasm] + H2O [cytosol] → ADP [cytosol] + D-glucose [cytosol] + H+ [cytosol] + phosphate [cytosol]. D-glucose transport via ABC system, periplasmatic (EC 3.6.3.17), no gene assigned.
- D-glucose [periplasm] + Phosphoenolpyruvate [cytosol] → D-Glucose 6-phosphate [cytosol] + Pyruvate [cytosol]. D-glucose transport via PEP:Pyr PTS, periplasmatic, no gene assigned.
- D-glucose [periplasm] + H+ [periplasm] → D-glucose [cytosol] + H+ [cytosol]. D-glucose transport in via proton symport, periplasmatic, no gene assigned.
- L-glutamine [extracellular space] ⇌ L-glutamine [periplasm]. L-glutamine diffusion extracellular to periplasm, no gene assigned.
- ATP [cytosol] + L-glutamine [periplasm] + H2O [cytosol] → ADP [cytosol] + L-glutamine [cytosol] + H+ [cytosol] + phosphate [cytosol]. L-glutamine transport via ABC system, periplasmatic (EC 3.6.3.21), no gene assigned.
- L-glutamine [periplasm] + H+ [periplasm] ⇌ L-glutamine [cytosol] + H+ [cytosol]. L-glutamine reversible transport via proton symport, periplasmatic, no gene assigned.
- Galantamine Glucuronide [extracellular space] ⇌ Galantamine Glucuronide [periplasm]. Galantamine Glucuronide diffusion extracellular to periplasm, no gene assigned.
- Galantamine Glucuronide [periplasm] + H+ [periplasm] → Galantamine Glucuronide [cytosol] + H+ [cytosol]. Glucuronate transport in via proton symport Galantamine Glucuronide, periplasmatic, no gene assigned.
- Galantamine [cytosol] → Galantamine [periplasm]. beta-glucuronidase reaction product export Galantamine, periplasmatic, no gene assigned.
- Galantamine [extracellular space] ⇌ Galantamine [periplasm]. Galantamine diffusion extracellular to periplasm, no gene assigned.
- L-glutamate [extracellular space] ⇌ L-glutamate [periplasm]. L-glutamate diffusion extracellular to periplasm, no gene assigned.
- ATP [cytosol] + L-glutamate [periplasm] + H2O [cytosol] → ADP [cytosol] + L-glutamate [cytosol] + H+ [cytosol] + phosphate [cytosol]. L-glutamate transport via ABC system, periplasmatic (EC 3.6.3.21), no gene assigned.
- L-glutamate [periplasm] + H+ [periplasm] → L-glutamate [cytosol] + H+ [cytosol]. L-glutamate transport in via proton symport, periplasmatic, no gene assigned.
- L-glutamate [periplasm] + Sodium [periplasm] → L-glutamate [cytosol] + Sodium [cytosol]. Major Facilitator (Mfs) Tcdb:2.A.18.6.3, periplasmatic, no gene assigned.
- Glycyl-L-asparagine [extracellular space] ⇌ Glycyl-L-asparagine [periplasm]. Glycyl-L-asparagine diffusion extracellular to periplasm, no gene assigned.
- ATP [cytosol] + Glycyl-L-asparagine [periplasm] + H2O [cytosol] → ADP [cytosol] + Glycyl-L-asparagine [cytosol] + H+ [cytosol] + phosphate [cytosol]. Glycyl-L-asparagine transport via ABC system, periplasmatic, no gene assigned.
- Glycyl-L-aspartate [extracellular space] ⇌ Glycyl-L-aspartate [periplasm]. Glycyl-L-aspartate diffusion extracellular to periplasm, no gene assigned.
- ATP [cytosol] + Glycyl-L-aspartate [periplasm] + H2O [cytosol] → ADP [cytosol] + Glycyl-L-aspartate [cytosol] + H+ [cytosol] + phosphate [cytosol]. Glycyl-L-aspartate transport via ABC system, periplasmatic, no gene assigned.
- glycine betaine [extracellular space] ⇌ glycine betaine [periplasm]. glycine betaine diffusion extracellular to periplasm, no gene assigned.
- ATP [cytosol] + glycine betaine [periplasm] + H2O [cytosol] → ADP [cytosol] + glycine betaine [cytosol] + H+ [cytosol] + phosphate [cytosol]. Glycine betaine transport via ABC system, periplasmatic, no gene assigned.
- glycine betaine [periplasm] + H+ [periplasm] ⇌ glycine betaine [cytosol] + H+ [cytosol]. Glycine betaine transport via proton symport, reversible, periplasmatic, no gene assigned.
- Glycerol 3-phosphate [extracellular space] ⇌ Glycerol 3-phosphate [periplasm]. Glycerol 3-phosphate diffusion extracellular to periplasm, no gene assigned.
- ATP [cytosol] + Glycerol 3-phosphate [periplasm] + H2O [cytosol] → ADP [cytosol] + Glycerol 3-phosphate [cytosol] + H+ [cytosol] + phosphate [cytosol]. sn-Glycerol 3-phosphate transport via ABC system, periplasmatic (EC 3.6.3.20), no gene assigned.